Reactions with no subsystem in an organism or community that the file does not name (part 4 of 5)
Subsystem of modellotestvelocita (aresio/LASSIE), a genome-scale metabolic model of an organism or community that the file does not name. It holds 3198 reactions.

reaction | equation | compartment | EC | gene rule | PMID
R3990 | X870 -> X1645 + X3609 | compartment01 | - | - | -
R658 | X183 -> 2 X1864 | compartment01 | - | - | -
R581 | X1864 + X3090 -> X350 + X1427 | compartment01 | - | - | -
R2124 | 2 X350 -> X2549 + X3101 | compartment01 | - | - | -
R1255 | X1496 + X2549 -> X133 | compartment01 | - | - | -
R295 | 2 X133 -> X2485 | compartment01 | - | - | -
R2599 | X1864 + X2998 -> X1412 + X1720 | compartment01 | - | - | -
R3 | X1412 + X2405 -> | compartment01 | - | - | -
R1617 | X1412 + X3537 -> X1455 | compartment01 | - | - | -
R854 | X1720 + X2498 -> | compartment01 | - | - | -
R3495 | X1720 + X2463 -> X458 + X3401 | compartment01 | - | - | -
R487 | X3401 + X3934 -> | compartment01 | - | - | -
R660 | 2 X1219 -> X3354 | compartment01 | - | - | -
R662 | X286 + X775 -> X573 | compartment01 | - | - | -
R669 | X496 + X2989 -> X992 | compartment01 | - | - | -
R673 | X257 + X3446 -> X2882 | compartment01 | - | - | -
R675 | X116 + X3071 -> X2891 | compartment01 | - | - | -
R689 | X3466 -> X1517 + X2887 | compartment01 | - | - | -
R3843 | X1517 -> X2886 + X3216 | compartment01 | - | - | -
R1315 | 2 X2886 -> X1794 | compartment01 | - | - | -
R2544 | X2174 + X2886 -> | compartment01 | - | - | -
R4095 | X1517 + X2888 -> X1097 + X3383 | compartment01 | - | - | -
R437 | 2 X1097 -> X537 | compartment01 | - | - | -
R692 | X4008 -> X1305 + X1908 | compartment01 | - | - | -
R2853 | 2 X1305 -> X2154 + X3048 | compartment01 | - | - | -
R693 | X580 -> 2 X1309 | compartment01 | - | - | -
R718 | X2099 + X3025 -> X158 + X3348 | compartment01 | - | - | -
R1220 | X3348 -> X635 + X982 | compartment01 | - | - | -
R721 | X1142 + X3005 -> X59 + X807 | compartment01 | - | - | -
R3225 | X807 + X3602 -> | compartment01 | - | - | -
R731 | X929 + X3195 -> | compartment01 | - | - | -
R739 | 2 X2645 -> X465 | compartment01 | - | - | -
R742 | X2589 -> 2 X2558 | compartment01 | - | - | -
R746 | X3543 -> X3435 + X3460 | compartment01 | - | - | -
R751 | 2 X1401 -> X1835 | compartment01 | - | - | -
R754 | 2 X298 -> X1791 | compartment01 | - | - | -
R764 | X2015 + X2623 -> | compartment01 | - | - | -
R782 | 2 X761 -> X2976 + X3295 | compartment01 | - | - | -
R870 | X3295 -> X124 + X1752 | compartment01 | - | - | -
R784 | X1694 -> 2 X2503 | compartment01 | - | - | -
R785 | X183 -> X2625 + X4065 | compartment01 | - | - | -
R786 | 2 X3569 -> X1399 + X1898 | compartment01 | - | - | -
R1563 | 2 X1898 -> X2530 + X3503 | compartment01 | - | - | -
R174 | X1055 + X2530 -> X1797 | compartment01 | - | - | -
R1989 | X3503 -> 2 X2924 | compartment01 | - | - | -
R798 | 2 X2311 -> X2446 | compartment01 | - | - | -
R2839 | X2036 + X2446 -> X1883 | compartment01 | - | - | -
R799 | X552 + X3658 -> X1760 + X3578 | compartment01 | - | - | -
R801 | X3294 -> 2 X2462 | compartment01 | - | - | -
R3831 | 2 X2462 -> X192 | compartment01 | - | - | -
R802 | X1679 -> X1819 + X3439 | compartment01 | - | - | -
R3890 | X1819 -> 2 X2613 | compartment01 | - | - | -
R714 | X218 + X3439 -> X1815 + X2289 | compartment01 | - | - | -
R2134 | 2 X1815 -> X1440 | compartment01 | - | - | -
R810 | X2779 + X3338 -> X3450 | compartment01 | - | - | -
R812 | 2 X3543 -> X111 + X3742 | compartment01 | - | - | -
R817 | X2217 -> 2 X3708 | compartment01 | - | - | -
R2264 | X1108 + X3708 -> | compartment01 | - | - | -
R822 | X22 + X4090 -> X762 | compartment01 | - | - | -
R1778 | X762 + X3776 -> X2947 | compartment01 | - | - | -
R827 | X3378 -> 2 X1265 | compartment01 | - | - | -
R831 | 2 X1679 -> X2747 | compartment01 | - | - | -
R3171 | X2505 + X2747 -> X2322 | compartment01 | - | - | -
R3894 | X356 + X2747 -> X2011 | compartment01 | - | - | -
R3633 | X2011 + X3967 -> X1242 | compartment01 | - | - | -
R2023 | X1242 -> X575 + X3213 | compartment01 | - | - | -
R834 | X1807 -> 2 X1081 | compartment01 | - | - | -
R836 | X764 + X1750 -> X1566 + X1812 | compartment01 | - | - | -
R465 | X1566 -> X2243 + X3862 | compartment01 | - | - | -
R24 | X1950 + X3862 -> X2405 | compartment01 | - | - | -
R837 | X2420 + X3085 -> X1132 | compartment01 | - | - | -
R723 | 2 X1132 -> X2603 + X3519 | compartment01 | - | - | -
R1277 | 2 X2603 -> X2184 | compartment01 | - | - | -
R2520 | 2 X2184 -> X3392 + X3479 | compartment01 | - | - | -
R3114 | X2184 + X2535 -> X2395 | compartment01 | - | - | -
R3075 | X2395 -> X3782 + X4025 | compartment01 | - | - | -
R2814 | X4025 -> 2 X2224 | compartment01 | - | - | -
R840 | 2 X3012 -> X96 | compartment01 | - | - | -
R3517 | X96 -> X2179 + X2414 | compartment01 | - | - | -
R841 | 2 X3905 -> X1517 | compartment01 | - | - | -
R842 | 2 X1011 -> X218 | compartment01 | - | - | -
R2386 | 2 X218 -> X2912 | compartment01 | - | - | -
R1609 | X1176 + X2912 -> | compartment01 | - | - | -
R3374 | X218 -> 2 X3858 | compartment01 | - | - | -
R848 | X3195 -> X1845 + X2859 | compartment01 | - | - | -
R1517 | X1845 -> 2 X921 | compartment01 | - | - | -
R852 | X3343 -> 2 X1908 | compartment01 | - | - | -
R855 | 2 X488 -> X1582 | compartment01 | - | - | -
R873 | X2974 -> X995 + X3246 | compartment01 | - | - | -
R875 | 2 X3952 -> X2000 | compartment01 | - | - | -
R883 | X2295 -> X2464 + X2941 | compartment01 | - | - | -
R3879 | X2498 + X2941 -> X1100 + X1894 | compartment01 | - | - | -
R895 | X2560 -> X3010 + X3469 | compartment01 | - | - | -
R897 | X730 -> X3888 + X4042 | compartment01 | - | - | -
R902 | 2 X1098 -> X184 + X1895 | compartment01 | - | - | -
R681 | X1895 + X2240 -> | compartment01 | - | - | -
R904 | X3206 -> X1700 + X3498 | compartment01 | - | - | -
R905 | X3894 -> 2 X166 | compartment01 | - | - | -
R912 | X1982 + X3954 -> X3550 | compartment01 | - | - | -
R914 | 2 X944 -> X767 | compartment01 | - | - | -
R916 | X2369 -> 2 X1306 | compartment01 | - | - | -
R115 | X1306 + X1888 -> | compartment01 | - | - | -
R923 | X1070 + X1231 -> | compartment01 | - | - | -
R940 | X113 -> 2 X3808 | compartment01 | - | - | -
R946 | 2 X773 -> X1354 + X1486 | compartment01 | - | - | -
R949 | X769 -> X1702 + X3353 | compartment01 | - | - | -
R1011 | X3353 -> X1495 + X2633 | compartment01 | - | - | -
R2412 | X1665 + X2633 -> X2712 | compartment01 | - | - | -
R3219 | 2 X3353 -> X3380 | compartment01 | - | - | -
R953 | X744 -> 2 X1695 | compartment01 | - | - | -
R965 | 2 X1482 -> X536 + X784 | compartment01 | - | - | -
R973 | 2 X1535 -> X233 | compartment01 | - | - | -
R980 | X2703 -> X1035 + X2776 | compartment01 | - | - | -
R981 | 2 X566 -> X989 + X2407 | compartment01 | - | - | -
R986 | 2 X3805 -> X3741 | compartment01 | - | - | -
R988 | X63 -> X2601 + X3647 | compartment01 | - | - | -
R2866 | X3647 -> 2 X2547 | compartment01 | - | - | -
R997 | 2 X2648 -> X1461 | compartment01 | - | - | -
R1004 | 2 X3134 -> X1040 | compartment01 | - | - | -
R1009 | 2 X2377 -> X949 | compartment01 | - | - | -
R909 | X913 + X949 -> X3981 | compartment01 | - | - | -
R2246 | X949 + X3109 -> X1084 + X4046 | compartment01 | - | - | -
R1012 | 2 X1919 -> X49 | compartment01 | - | - | -
R1018 | 2 X432 -> X2063 | compartment01 | - | - | -
R1019 | X741 + X2634 -> | compartment01 | - | - | -
R1023 | X3689 -> X2177 + X3382 | compartment01 | - | - | -
R1024 | X3359 -> X1105 + X3597 | compartment01 | - | - | -
R1025 | 2 X1498 -> X3007 | compartment01 | - | - | -
R1034 | 2 X818 -> X1980 + X3990 | compartment01 | - | - | -
R1041 | 2 X391 -> X275 + X916 | compartment01 | - | - | -
R2221 | X916 + X2896 -> | compartment01 | - | - | -
R1044 | 2 X3995 -> X3221 + X3857 | compartment01 | - | - | -
R1050 | X2280 -> X2194 + X2354 | compartment01 | - | - | -
R1055 | X1129 -> X537 + X3135 | compartment01 | - | - | -
R1057 | X2832 -> 2 X3296 | compartment01 | - | - | -
R1062 | 2 X3176 -> X1016 | compartment01 | - | - | -
R1070 | X429 + X899 -> | compartment01 | - | - | -
R1071 | X1802 -> 2 X1822 | compartment01 | - | - | -
R1072 | X2078 + X2706 -> X135 + X3556 | compartment01 | - | - | -
R698 | X135 -> X3503 + X3606 | compartment01 | - | - | -
R1211 | 2 X3556 -> X1706 + X3862 | compartment01 | - | - | -
R3777 | 2 X1706 -> X3399 | compartment01 | - | - | -
R2032 | X3556 -> 2 X746 | compartment01 | - | - | -
R3697 | X3556 -> 2 X2407 | compartment01 | - | - | -
R1083 | X3340 -> X2673 + X3714 | compartment01 | - | - | -
R1094 | 2 X2027 -> X1963 | compartment01 | - | - | -
R1102 | 2 X3090 -> X2108 | compartment01 | - | - | -
R918 | X2108 + X2750 -> X594 + X2705 | compartment01 | - | - | -
R3942 | X2108 + X2132 -> | compartment01 | - | - | -
R1104 | 2 X1493 -> X39 | compartment01 | - | - | -
R1106 | X3759 -> 2 X1348 | compartment01 | - | - | -
R1107 | X1901 -> X3750 + X3767 | compartment01 | - | - | -
R612 | X2781 + X3750 -> X3369 | compartment01 | - | - | -
R1111 | 2 X3724 -> X2625 + X4051 | compartment01 | - | - | -
R639 | 2 X4051 -> X2579 | compartment01 | - | - | -
R3064 | X2137 + X2579 -> X943 + X1593 | compartment01 | - | - | -
R1431 | 2 X4051 -> X827 | compartment01 | - | - | -
R1126 | X1956 -> 2 X3646 | compartment01 | - | - | -
R1127 | X3185 -> 2 X1523 | compartment01 | - | - | -
R1135 | X1157 -> 2 X3112 | compartment01 | - | - | -
R1137 | X2998 + X3212 -> X1218 + X1972 | compartment01 | - | - | -
R3292 | X1972 + X2569 -> X3029 + X3233 | compartment01 | - | - | -
R4053 | X3029 -> 2 X2756 | compartment01 | - | - | -
R1578 | X345 + X2756 -> X1398 | compartment01 | - | - | -
R1828 | X1398 -> 2 X3949 | compartment01 | - | - | -
R3003 | X3233 -> 2 X787 | compartment01 | - | - | -
R1139 | 2 X2433 -> X403 | compartment01 | - | - | -
R3218 | 2 X403 -> X3723 | compartment01 | - | - | -
R1141 | X911 + X1329 -> | compartment01 | - | - | -
R1147 | X3071 + X3164 -> X1548 | compartment01 | - | - | -
R1155 | 2 X2376 -> X2244 + X2686 | compartment01 | - | - | -
R1157 | X2535 -> 2 X880 | compartment01 | - | - | -
R1796 | X880 + X3456 -> X2394 + X2824 | compartment01 | - | - | -
R2097 | X2070 + X2394 -> X2784 | compartment01 | - | - | -
R3538 | X2394 -> 2 X1494 | compartment01 | - | - | -
R2304 | X880 + X2977 -> X1581 | compartment01 | - | - | -
R1163 | 2 X1826 -> X3930 | compartment01 | - | - | -
R1165 | 2 X1915 -> X2795 | compartment01 | - | - | -
R1166 | X4070 -> X3588 + X4073 | compartment01 | - | - | -
R1167 | X173 + X3463 -> X1446 | compartment01 | - | - | -
R1172 | X3909 -> X2456 + X3527 | compartment01 | - | - | -
R3913 | X330 + X2456 -> X522 + X3795 | compartment01 | - | - | -
R1173 | 2 X2505 -> X1218 + X3886 | compartment01 | - | - | -
R1176 | 2 X4007 -> X371 + X2339 | compartment01 | - | - | -
R1433 | X371 -> X1623 + X2780 | compartment01 | - | - | -
R1180 | X803 -> 2 X422 | compartment01 | - | - | -
R1182 | X3054 -> 2 X1271 | compartment01 | - | - | -
R1183 | 2 X1386 -> X3620 | compartment01 | - | - | -
R1185 | X299 + X2119 -> X187 + X2969 | compartment01 | - | - | -
R871 | 2 X2969 -> X1321 + X2973 | compartment01 | - | - | -
R3217 | X2969 -> 2 X40 | compartment01 | - | - | -
R1192 | 2 X3240 -> X908 + X1111 | compartment01 | - | - | -
R1202 | 2 X824 -> X3819 | compartment01 | - | - | -
R1208 | X3159 -> X715 + X3088 | compartment01 | - | - | -
R1217 | X1226 + X3870 -> X230 | compartment01 | - | - | -
R1222 | X1374 -> X3213 + X3532 | compartment01 | - | - | -
R1229 | 2 X1098 -> X2799 | compartment01 | - | - | -
R1236 | X154 -> 2 X1936 | compartment01 | - | - | -
R1237 | X1176 -> X836 + X3507 | compartment01 | - | - | -
R1238 | X2565 -> 2 X1864 | compartment01 | - | - | -
R1239 | 2 X1660 -> X1934 | compartment01 | - | - | -
R1241 | X1740 -> 2 X1822 | compartment01 | - | - | -
R1242 | 2 X3174 -> X3224 | compartment01 | - | - | -
R1244 | 2 X474 -> X1040 + X3043 | compartment01 | - | - | -
R1249 | X3465 -> 2 X2638 | compartment01 | - | - | -
R1256 | 2 X524 -> X1512 | compartment01 | - | - | -
R1260 | 2 X1781 -> X1154 + X1334 | compartment01 | - | - | -
R1261 | 2 X2987 -> X2009 | compartment01 | - | - | -
R1262 | 2 X4033 -> X591 | compartment01 | - | - | -
R1559 | X591 + X2150 -> X1467 + X2950 | compartment01 | - | - | -
R3481 | 2 X591 -> X629 + X870 | compartment01 | - | - | -
R676 | X629 -> 2 X2098 | compartment01 | - | - | -
R3024 | X629 -> X849 + X3809 | compartment01 | - | - | -
R3700 | X849 + X1799 -> X2431 + X3335 | compartment01 | - | - | -
R1683 | X3335 + X4090 -> | compartment01 | - | - | -
R1270 | X213 + X3642 -> X634 + X1698 | compartment01 | - | - | -
R3483 | 2 X1698 -> X121 + X1727 | compartment01 | - | - | -
R1271 | X3358 -> 2 X13 | compartment01 | - | - | -
R1285 | 2 X677 -> X1047 + X3801 | compartment01 | - | - | -
R1292 | X123 -> 2 X1835 | compartment01 | - | - | -
R1293 | X918 + X2023 -> X205 + X3376 | compartment01 | - | - | -
R2995 | 2 X205 -> X729 | compartment01 | - | - | -
R1598 | X0 + X729 -> | compartment01 | - | - | -
R644 | X3022 + X3376 -> | compartment01 | - | - | -
R3745 | X3376 -> X688 + X1412 | compartment01 | - | - | -
R1296 | X1253 + X3717 -> X1556 | compartment01 | - | - | -
R1300 | X3640 -> X2347 + X2762 | compartment01 | - | - | -
R2623 | 2 X2762 -> X1096 + X3931 | compartment01 | - | - | -
R4032 | X1096 + X1248 -> X3333 | compartment01 | - | - | -
R3284 | 2 X2762 -> X35 + X2327 | compartment01 | - | - | -
R2307 | X2327 -> 2 X2467 | compartment01 | - | - | -
R1302 | X1137 -> X603 + X1258 | compartment01 | - | - | -
R3398 | X1258 -> 2 X58 | compartment01 | - | - | -
R1305 | X366 -> 2 X1921 | compartment01 | - | - | -
R1309 | 2 X1337 -> X98 | compartment01 | - | - | -
R1311 | X1000 -> 2 X1468 | compartment01 | - | - | -
R1316 | X108 -> X2317 + X2541 | compartment01 | - | - | -
R161 | 2 X2541 -> X959 + X1186 | compartment01 | - | - | -
R2572 | X2541 + X4085 -> | compartment01 | - | - | -
R1323 | X1196 -> 2 X1344 | compartment01 | - | - | -
R1324 | X608 + X2820 -> X732 + X996 | compartment01 | - | - | -
R314 | X996 -> 2 X3000 | compartment01 | - | - | -
R1335 | X1226 + X3421 -> X3426 | compartment01 | - | - | -
R1336 | X1429 + X2938 -> X404 | compartment01 | - | - | -
R1338 | X3095 + X3932 -> | compartment01 | - | - | -
R1341 | X3492 -> 2 X3485 | compartment01 | - | - | -
R1344 | X2275 -> 2 X1346 | compartment01 | - | - | -
R1347 | 2 X3628 -> X1925 + X2827 | compartment01 | - | - | -
R1355 | X1649 -> 2 X1774 | compartment01 | - | - | -
R1359 | 2 X2251 -> X3752 | compartment01 | - | - | -
R1369 | X2147 -> 2 X418 | compartment01 | - | - | -
R252 | X418 -> 2 X498 | compartment01 | - | - | -
R2557 | X498 + X3417 -> | compartment01 | - | - | -
R1371 | 2 X25 -> X843 + X2374 | compartment01 | - | - | -
R2749 | X2374 + X3794 -> X1314 + X3648 | compartment01 | - | - | -
R3594 | 2 X3648 -> X2195 | compartment01 | - | - | -
R3708 | X3489 + X3648 -> X2838 + X3900 | compartment01 | - | - | -
R2744 | X2838 -> X1820 + X2427 | compartment01 | - | - | -
R265 | 2 X3900 -> X290 + X1058 | compartment01 | - | - | -
R1374 | X1613 + X3151 -> | compartment01 | - | - | -
R1377 | X280 + X604 -> X386 + X1045 | compartment01 | - | - | -
R1708 | 2 X1045 -> X1187 | compartment01 | - | - | -
R2008 | X386 + X806 -> X674 | compartment01 | - | - | -
R2041 | X386 + X3534 -> X1037 + X3577 | compartment01 | - | - | -
R2033 | X977 + X1037 -> X1846 | compartment01 | - | - | -
R1916 | X676 + X1846 -> | compartment01 | - | - | -
R1386 | X3793 -> X1339 + X3797 | compartment01 | - | - | -
R3980 | X1339 -> X263 + X3372 | compartment01 | - | - | -
R3535 | X263 -> 2 X1667 | compartment01 | - | - | -
R261 | 2 X1667 -> X3406 | compartment01 | - | - | -
R1095 | X1667 -> 2 X4080 | compartment01 | - | - | -
R1389 | X2491 + X2934 -> X1977 | compartment01 | - | - | -
R2681 | 2 X1977 -> X1141 + X3617 | compartment01 | - | - | -
R1898 | X3617 -> X1439 + X2985 | compartment01 | - | - | -
R331 | X1439 -> 2 X801 | compartment01 | - | - | -
R2980 | X1977 + X2474 -> | compartment01 | - | - | -
R3856 | X1977 -> 2 X310 | compartment01 | - | - | -
R1391 | X1113 -> 2 X66 | compartment01 | - | - | -
R1410 | 2 X848 -> X370 + X2950 | compartment01 | - | - | -
R1412 | X3178 -> X648 + X2293 | compartment01 | - | - | -
R2722 | 2 X2293 -> X3666 + X3819 | compartment01 | - | - | -
R1413 | X1750 + X3952 -> | compartment01 | - | - | -
R1427 | X3074 -> 2 X2165 | compartment01 | - | - | -
R1429 | 2 X862 -> X1228 + X1734 | compartment01 | - | - | -
R1436 | 2 X3202 -> X1755 + X2762 | compartment01 | - | - | -
R1437 | 2 X580 -> X887 | compartment01 | - | - | -
R674 | X887 + X2491 -> X752 | compartment01 | - | - | -
R1443 | 2 X3305 -> X1179 + X1858 | compartment01 | - | - | -
R938 | 2 X1858 -> X2209 | compartment01 | - | - | -
R1142 | X1818 + X2209 -> X1084 + X1441 | compartment01 | - | - | -
R1457 | 2 X879 -> X1497 + X2331 | compartment01 | - | - | -
R1460 | X636 -> X1203 + X3101 | compartment01 | - | - | -
R1462 | X1337 -> 2 X1656 | compartment01 | - | - | -
R830 | 2 X1656 -> X3033 | compartment01 | - | - | -
R4055 | 2 X3033 -> X537 + X3031 | compartment01 | - | - | -
R1467 | X3308 -> 2 X445 | compartment01 | - | - | -
R1477 | 2 X1121 -> X2597 + X3143 | compartment01 | - | - | -
R2419 | X3143 -> X516 + X2154 | compartment01 | - | - | -
R1479 | X3640 -> X473 + X1628 | compartment01 | - | - | -
R1480 | 2 X2499 -> X4048 | compartment01 | - | - | -
R1486 | 2 X1491 -> X1705 | compartment01 | - | - | -
R1488 | 2 X3434 -> X2104 + X3046 | compartment01 | - | - | -
R1489 | X3423 + X4004 -> X2873 + X3384 | compartment01 | - | - | -
R950 | X2873 -> X1869 + X2156 | compartment01 | - | - | -
R1491 | 2 X664 -> X650 | compartment01 | - | - | -
R2191 | X650 + X1262 -> | compartment01 | - | - | -
R1498 | X1947 + X2896 -> X2642 | compartment01 | - | - | -
R1500 | X63 -> X1719 + X3148 | compartment01 | - | - | -
R1503 | X3175 + X3929 -> X3033 | compartment01 | - | - | -
R1508 | X2647 -> X1433 + X3556 | compartment01 | - | - | -
R3622 | X1433 -> X159 + X2709 | compartment01 | - | - | -
R1530 | X852 -> X1194 + X3108 | compartment01 | - | - | -
R1534 | X3430 -> X103 + X3096 | compartment01 | - | - | -
R1542 | X814 -> X222 + X1640 | compartment01 | - | - | -
R930 | X222 -> 2 X1763 | compartment01 | - | - | -
R3116 | X1763 -> X3577 + X4001 | compartment01 | - | - | -
R2738 | X222 -> 2 X2827 | compartment01 | - | - | -
R3628 | X222 -> 2 X290 | compartment01 | - | - | -
R1544 | X2662 -> 2 X934 | compartment01 | - | - | -
R1545 | 2 X3800 -> X2689 | compartment01 | - | - | -
R1552 | 2 X1703 -> X520 + X3863 | compartment01 | - | - | -
R1398 | X3863 -> X1517 + X2123 | compartment01 | - | - | -
R2310 | 2 X2123 -> X3315 | compartment01 | - | - | -
R1610 | X1956 + X3315 -> X851 + X1526 | compartment01 | - | - | -
R4023 | X3863 -> 2 X1967 | compartment01 | - | - | -
R1554 | X390 -> X3420 + X3720 | compartment01 | - | - | -
R1555 | X2211 + X3824 -> X1022 + X3083 | compartment01 | - | - | -
R337 | 2 X3083 -> X3016 | compartment01 | - | - | -
R944 | X2979 + X3083 -> | compartment01 | - | - | -
R1564 | 2 X2013 -> X4059 | compartment01 | - | - | -
R1567 | X1872 + X2818 -> | compartment01 | - | - | -
R1569 | 2 X213 -> X2460 + X4025 | compartment01 | - | - | -
R1570 | X2573 -> X2413 + X2463 | compartment01 | - | - | -
R3376 | X1108 + X2413 -> X897 | compartment01 | - | - | -
R2724 | X2463 -> X2052 + X3028 | compartment01 | - | - | -
R1580 | 2 X295 -> X3592 | compartment01 | - | - | -
R2576 | X2525 + X3592 -> X1416 + X2400 | compartment01 | - | - | -
R1585 | 2 X3987 -> X4017 | compartment01 | - | - | -
R1587 | X172 + X984 -> X2688 | compartment01 | - | - | -
R1589 | X2657 -> 2 X2306 | compartment01 | - | - | -
R1590 | X3700 + X3707 -> X783 | compartment01 | - | - | -
R1591 | X1971 -> 2 X1314 | compartment01 | - | - | -
R1595 | X302 + X1949 -> X3027 | compartment01 | - | - | -
R1602 | X1641 -> 2 X856 | compartment01 | - | - | -
R3556 | X856 -> X272 + X3066 | compartment01 | - | - | -
R3999 | 2 X272 -> X1006 + X3736 | compartment01 | - | - | -
R2640 | X1006 + X3855 -> X4059 | compartment01 | - | - | -
R2727 | X1006 + X3753 -> X1620 | compartment01 | - | - | -
R1614 | 2 X1107 -> X7 + X2737 | compartment01 | - | - | -
R3008 | X2737 + X3973 -> X1127 | compartment01 | - | - | -
R147 | 2 X1127 -> X2450 | compartment01 | - | - | -
R279 | X1127 -> 2 X2308 | compartment01 | - | - | -
R1483 | X1127 -> 2 X1447 | compartment01 | - | - | -
R2255 | X1127 + X1574 -> | compartment01 | - | - | -
R3572 | 2 X2737 -> X3672 | compartment01 | - | - | -
R2045 | X7 + X3226 -> | compartment01 | - | - | -
R2197 | X7 -> X1426 + X3939 | compartment01 | - | - | -
R1615 | 2 X2825 -> X446 | compartment01 | - | - | -
R3318 | 2 X446 -> X646 + X990 | compartment01 | - | - | -
R2978 | X646 + X3156 -> X641 | compartment01 | - | - | -
R1619 | X1263 -> X2446 + X2888 | compartment01 | - | - | -
R2006 | X2888 -> X246 + X1938 | compartment01 | - | - | -
R1620 | X2629 -> 2 X956 | compartment01 | - | - | -
R1624 | 2 X2134 -> X1026 + X1148 | compartment01 | - | - | -
R3541 | X1026 -> 2 X4049 | compartment01 | - | - | -
R1626 | 2 X2287 -> X2263 + X3969 | compartment01 | - | - | -
R794 | X866 + X2263 -> X210 | compartment01 | - | - | -
R960 | X2263 + X2939 -> X3 + X4085 | compartment01 | - | - | -
R2133 | X4085 -> 2 X1315 | compartment01 | - | - | -
R3270 | 2 X3969 -> X27 + X2384 | compartment01 | - | - | -
R2811 | 2 X27 -> X1567 + X2546 | compartment01 | - | - | -
R1635 | X1521 -> 2 X148 | compartment01 | - | - | -
R4071 | 2 X148 -> X1986 + X3230 | compartment01 | - | - | -
R1642 | X1886 -> X2558 + X4031 | compartment01 | - | - | -
R1646 | X699 + X3811 -> X7 + X1036 | compartment01 | - | - | -
R1658 | X1906 + X2139 -> | compartment01 | - | - | -
R1659 | 2 X1724 -> X420 + X2177 | compartment01 | - | - | -
R197 | X420 + X2070 -> | compartment01 | - | - | -
R2119 | X420 -> 2 X1138 | compartment01 | - | - | -
R1673 | 2 X3146 -> X772 + X1267 | compartment01 | - | - | -
R1677 | X1 -> X1736 + X2733 | compartment01 | - | - | -
R1679 | 2 X1866 -> X1343 | compartment01 | - | - | -
R3898 | X1343 -> 2 X2718 | compartment01 | - | - | -
R1681 | 2 X1117 -> X927 + X2644 | compartment01 | - | - | -
R556 | X927 -> 2 X120 | compartment01 | - | - | -
R1682 | X4009 -> 2 X1957 | compartment01 | - | - | -
R1687 | X3206 + X3968 -> X2823 | compartment01 | - | - | -
R1689 | 2 X3823 -> X1454 + X2239 | compartment01 | - | - | -
R3149 | X2239 + X3292 -> X556 | compartment01 | - | - | -
R1697 | X2571 -> X131 + X3853 | compartment01 | - | - | -
R2061 | X131 -> 2 X2622 | compartment01 | - | - | -
R1707 | 2 X3811 -> X1997 | compartment01 | - | - | -
R3373 | X1997 -> X2138 + X3474 | compartment01 | - | - | -
R3508 | X1577 + X3474 -> X2380 + X3431 | compartment01 | - | - | -
R2001 | X374 + X2380 -> X1078 + X1332 | compartment01 | - | - | -
R2209 | X2380 + X3087 -> X3404 | compartment01 | - | - | -
R1891 | X3431 + X3754 -> X1318 + X1983 | compartment01 | - | - | -
R2983 | X1318 + X2571 -> X435 + X2760 | compartment01 | - | - | -
R1149 | X2760 + X2930 -> X1657 | compartment01 | - | - | -
R3501 | X2760 -> X155 + X1885 | compartment01 | - | - | -
R549 | 2 X1885 -> X3853 + X3889 | compartment01 | - | - | -
R2363 | X231 + X3889 -> | compartment01 | - | - | -
R3927 | 2 X2760 -> X2117 | compartment01 | - | - | -
R1710 | 2 X1253 -> X2426 | compartment01 | - | - | -
R1714 | 2 X3430 -> X329 | compartment01 | - | - | -
R1718 | X1377 -> X550 + X1567 | compartment01 | - | - | -
R1948 | X33 + X550 -> X356 + X1013 | compartment01 | - | - | -
R969 | X1013 + X1162 -> | compartment01 | - | - | -
R1766 | X356 + X3090 -> X2862 | compartment01 | - | - | -
R3179 | X356 + X3164 -> X361 | compartment01 | - | - | -
R3496 | X550 -> 2 X397 | compartment01 | - | - | -
R3649 | X397 -> 2 X3826 | compartment01 | - | - | -
R3970 | 2 X397 -> X1608 | compartment01 | - | - | -
R1722 | X541 + X3539 -> | compartment01 | - | - | -
R1724 | 2 X1129 -> X27 + X875 | compartment01 | - | - | -
R1422 | 2 X875 -> X2543 + X2769 | compartment01 | - | - | -
R536 | X414 + X2543 -> X1523 | compartment01 | - | - | -
R3282 | X1697 + X2543 -> | compartment01 | - | - | -
R907 | X2769 + X3802 -> X260 + X3311 | compartment01 | - | - | -
R2143 | X285 + X2769 -> | compartment01 | - | - | -
R1726 | X46 -> 2 X3293 | compartment01 | - | - | -
R1727 | X876 + X3017 -> | compartment01 | - | - | -
R1740 | 2 X1457 -> X845 + X4006 | compartment01 | - | - | -
R1743 | 2 X2345 -> X423 | compartment01 | - | - | -
R1761 | 2 X273 -> X1638 + X2899 | compartment01 | - | - | -
R1767 | 2 X2778 -> X4041 | compartment01 | - | - | -
R1769 | X3765 -> X3460 + X3606 | compartment01 | - | - | -
R1770 | X3074 -> 2 X3080 | compartment01 | - | - | -
R1787 | X2810 + X3873 -> | compartment01 | - | - | -
R1788 | 2 X3328 -> X212 + X620 | compartment01 | - | - | -
R1151 | 2 X212 -> X2900 | compartment01 | - | - | -
R1780 | X620 + X1758 -> | compartment01 | - | - | -
R3954 | 2 X620 -> X98 + X2458 | compartment01 | - | - | -
R1795 | X242 + X3677 -> | compartment01 | - | - | -
R1803 | 2 X1961 -> X2698 | compartment01 | - | - | -
R1804 | 2 X241 -> X1169 + X2865 | compartment01 | - | - | -
R3877 | X2865 -> 2 X1232 | compartment01 | - | - | -
R1806 | 2 X2238 -> X586 | compartment01 | - | - | -
R1807 | X1496 -> 2 X663 | compartment01 | - | - | -
R1811 | X1320 -> X1416 + X2498 | compartment01 | - | - | -
R824 | 2 X2498 -> X476 + X2299 | compartment01 | - | - | -
R1819 | X1317 + X3908 -> X1308 + X1601 | compartment01 | - | - | -
R1824 | X1020 + X1968 -> | compartment01 | - | - | -
R1830 | X1916 -> 2 X1101 | compartment01 | - | - | -
R1833 | 2 X2826 -> X759 | compartment01 | - | - | -
R1835 | X209 -> X1335 + X2467 | compartment01 | - | - | -
R1836 | 2 X3514 -> X916 + X1554 | compartment01 | - | - | -
R1851 | 2 X2662 -> X1822 | compartment01 | - | - | -
R1859 | 2 X1814 -> X135 | compartment01 | - | - | -
R1860 | X2951 -> 2 X1620 | compartment01 | - | - | -
R1866 | X1810 -> X700 + X2781 | compartment01 | - | - | -
R956 | X109 + X700 -> X334 + X1718 | compartment01 | - | - | -
R152 | X334 + X2372 -> X467 + X1758 | compartment01 | - | - | -
R1001 | X1758 + X3038 -> | compartment01 | - | - | -
R1744 | X518 + X700 -> X3500 | compartment01 | - | - | -
R1869 | X664 + X3090 -> X508 + X1978 | compartment01 | - | - | -
R2179 | X710 + X1978 -> | compartment01 | - | - | -
R3404 | 2 X1978 -> X1566 | compartment01 | - | - | -
R3836 | X508 -> X2473 + X3771 | compartment01 | - | - | -
R2828 | 2 X2473 -> X2773 + X3890 | compartment01 | - | - | -
R3909 | 2 X3890 -> X399 + X2960 | compartment01 | - | - | -
R2876 | X1093 + X2960 -> X2069 + X3687 | compartment01 | - | - | -
R2792 | 2 X2069 -> X434 | compartment01 | - | - | -
R503 | X434 -> X380 + X2231 | compartment01 | - | - | -
R1876 | X464 -> 2 X1336 | compartment01 | - | - | -
R1882 | X172 -> X233 + X811 | compartment01 | - | - | -
R1883 | X491 -> X2020 + X3057 | compartment01 | - | - | -
R204 | 2 X3057 -> X478 | compartment01 | - | - | -
R1886 | X2569 -> 2 X3260 | compartment01 | - | - | -
R2279 | X3260 -> 2 X3558 | compartment01 | - | - | -
R1888 | 2 X1278 -> X255 + X336 | compartment01 | - | - | -
R1251 | X336 + X387 -> X3020 + X3534 | compartment01 | - | - | -
R3759 | 2 X3534 -> X485 | compartment01 | - | - | -
R3583 | X336 + X1479 -> | compartment01 | - | - | -
R1889 | X1206 -> 2 X197 | compartment01 | - | - | -
R1893 | X814 -> X2256 + X3298 | compartment01 | - | - | -
R1899 | X1320 + X1733 -> X1077 | compartment01 | - | - | -
R1903 | 2 X2572 -> X3169 | compartment01 | - | - | -
R1905 | X1046 + X1649 -> | compartment01 | - | - | -
R1909 | 2 X2107 -> X1019 + X1538 | compartment01 | - | - | -
R1911 | X1681 -> X447 + X3864 | compartment01 | - | - | -
R3791 | X3864 -> X1553 + X3028 | compartment01 | - | - | -
R1700 | X1553 -> X159 + X887 | compartment01 | - | - | -
R1912 | 2 X2794 -> X737 + X3856 | compartment01 | - | - | -
R1312 | 2 X737 -> X483 + X2003 | compartment01 | - | - | -
R4039 | 2 X2003 -> X804 | compartment01 | - | - | -
R663 | X483 -> 2 X1808 | compartment01 | - | - | -
R1913 | 2 X421 -> X3712 | compartment01 | - | - | -
R3112 | 2 X3712 -> X2483 | compartment01 | - | - | -
R1919 | X2281 -> X192 + X1481 | compartment01 | - | - | -
R2589 | 2 X1481 -> X856 + X3654 | compartment01 | - | - | -
R3664 | 2 X1481 -> X689 + X2901 | compartment01 | - | - | -
R1921 | 2 X1290 -> X3997 | compartment01 | - | - | -
R1928 | 2 X656 -> X3609 | compartment01 | - | - | -
R1930 | 2 X1729 -> X735 | compartment01 | - | - | -
R524 | 2 X735 -> X3153 | compartment01 | - | - | -
R3135 | 2 X3153 -> X237 | compartment01 | - | - | -
R3463 | 2 X237 -> X2431 | compartment01 | - | - | -
R1122 | X735 -> X481 + X2473 | compartment01 | - | - | -
R2048 | X481 + X3987 -> X932 + X2520 | compartment01 | - | - | -
R991 | X139 + X2520 -> X1831 | compartment01 | - | - | -
R1937 | 2 X2528 -> X1256 + X2620 | compartment01 | - | - | -
R1939 | 2 X1394 -> X364 + X3503 | compartment01 | - | - | -
R1940 | X3259 -> X2056 + X2338 | compartment01 | - | - | -
R1946 | 2 X2016 -> X705 + X2351 | compartment01 | - | - | -
R659 | X2351 + X3674 -> | compartment01 | - | - | -
R2095 | X705 + X2587 -> X1828 + X4063 | compartment01 | - | - | -
R1947 | 2 X3303 -> X787 | compartment01 | - | - | -
R1951 | 2 X2068 -> X1615 + X2415 | compartment01 | - | - | -
R2914 | X1615 + X2290 -> X3214 + X3760 | compartment01 | - | - | -
R1953 | X3358 -> X1467 + X3704 | compartment01 | - | - | -
R3231 | X190 + X3704 -> X1296 + X2176 | compartment01 | - | - | -
R1957 | X2703 -> 2 X2813 | compartment01 | - | - | -
R1958 | 2 X3155 -> X802 | compartment01 | - | - | -
R1962 | X97 -> X52 + X1946 | compartment01 | - | - | -
R1967 | 2 X3032 -> X2486 | compartment01 | - | - | -
R1968 | 2 X321 -> X917 + X1783 | compartment01 | - | - | -
R2746 | 2 X1783 -> X2181 + X3476 | compartment01 | - | - | -
R1218 | X2181 + X2916 -> X4031 + X4082 | compartment01 | - | - | -
R597 | X2211 + X4082 -> X2562 | compartment01 | - | - | -
R821 | X126 + X4082 -> | compartment01 | - | - | -
R2930 | 2 X2181 -> X2122 + X2783 | compartment01 | - | - | -
R1970 | X3869 -> 2 X940 | compartment01 | - | - | -
R1973 | X3085 -> 2 X1587 | compartment01 | - | - | -
R1975 | 2 X1838 -> X3528 | compartment01 | - | - | -
R1979 | 2 X3641 -> X3567 | compartment01 | - | - | -
R1981 | 2 X2163 -> X1525 + X3469 | compartment01 | - | - | -
R1985 | X1219 -> X3777 + X3921 | compartment01 | - | - | -
R1990 | 2 X2016 -> X1668 + X1769 | compartment01 | - | - | -
R2038 | X1769 + X3408 -> X963 + X2481 | compartment01 | - | - | -
R459 | X57 + X2481 -> | compartment01 | - | - | -
R1506 | X2481 + X3759 -> X2243 + X2997 | compartment01 | - | - | -
R3947 | X677 + X2481 -> X1218 + X2375 | compartment01 | - | - | -
R273 | X2375 -> 2 X1139 | compartment01 | - | - | -
R1991 | X2535 -> X457 + X3544 | compartment01 | - | - | -
R2004 | X1839 + X3327 -> | compartment01 | - | - | -
R2011 | 2 X1237 -> X2881 + X3256 | compartment01 | - | - | -
R2015 | X878 -> X697 + X2375 | compartment01 | - | - | -
R2017 | X1924 -> X216 + X3671 | compartment01 | - | - | -
R175 | X3671 + X3883 -> | compartment01 | - | - | -
R1266 | X1066 + X3671 -> | compartment01 | - | - | -
R3861 | X1562 + X3671 -> X1732 | compartment01 | - | - | -
R2020 | X3121 -> X2389 + X3400 | compartment01 | - | - | -
R2021 | 2 X1552 -> X1929 + X2290 | compartment01 | - | - | -
R2028 | X694 -> X3587 + X3589 | compartment01 | - | - | -
R3110 | X3587 -> 2 X2355 | compartment01 | - | - | -
R210 | X1262 + X2355 -> X2615 + X3062 | compartment01 | - | - | -
R2883 | 2 X3062 -> X854 + X4072 | compartment01 | - | - | -
R3929 | X141 + X854 -> | compartment01 | - | - | -
R2030 | X452 + X1899 -> | compartment01 | - | - | -
R2036 | 2 X775 -> X2131 | compartment01 | - | - | -
R2043 | 2 X3554 -> X3559 | compartment01 | - | - | -
R2047 | 2 X1776 -> X771 | compartment01 | - | - | -
R2052 | X1521 + X4076 -> X2362 | compartment01 | - | - | -
R2053 | X2391 -> X1711 + X2089 | compartment01 | - | - | -
R108 | X2089 + X2461 -> X2338 + X3808 | compartment01 | - | - | -
R2065 | 2 X2323 -> X124 | compartment01 | - | - | -
R2071 | 2 X3689 -> X1565 + X3281 | compartment01 | - | - | -
R2093 | 2 X3276 -> X1144 + X3065 | compartment01 | - | - | -
R2098 | X4087 -> 2 X2797 | compartment01 | - | - | -
R2108 | 2 X162 -> X2198 + X2730 | compartment01 | - | - | -
R2132 | X1196 + X1424 -> X782 + X2479 | compartment01 | - | - | -
R701 | 2 X2479 -> X2333 | compartment01 | - | - | -
R3602 | X2479 + X3521 -> X2722 | compartment01 | - | - | -
R2135 | X664 + X2525 -> X69 | compartment01 | - | - | -
R2138 | 2 X2044 -> X281 + X328 | compartment01 | - | - | -
R3276 | X328 -> X2763 + X3949 | compartment01 | - | - | -
R2141 | X3312 -> X2949 + X3609 | compartment01 | - | - | -
R2162 | X1273 -> X1620 + X2197 | compartment01 | - | - | -
R2172 | X577 + X654 -> X3675 | compartment01 | - | - | -
R2173 | X3947 -> X1584 + X2726 | compartment01 | - | - | -
R227 | 2 X1584 -> X586 + X2602 | compartment01 | - | - | -
R2174 | X1872 + X3126 -> X1254 + X2885 | compartment01 | - | - | -
R1523 | X1254 + X2007 -> X2869 | compartment01 | - | - | -
R2181 | X743 -> 2 X1780 | compartment01 | - | - | -
R2950 | 2 X1780 -> X1228 + X3432 | compartment01 | - | - | -
R2446 | X3432 -> X409 + X1619 | compartment01 | - | - | -
R2190 | 2 X625 -> X1283 + X3779 | compartment01 | - | - | -
R401 | X1283 -> 2 X436 | compartment01 | - | - | -
R2122 | X1283 + X1887 -> X3129 | compartment01 | - | - | -
R2193 | X2927 -> 2 X4001 | compartment01 | - | - | -
R2204 | 2 X4055 -> X127 + X2250 | compartment01 | - | - | -
R2213 | 2 X2659 -> X147 | compartment01 | - | - | -
R1821 | 2 X147 -> X1415 + X3654 | compartment01 | - | - | -
R288 | 2 X1415 -> X2338 | compartment01 | - | - | -
R3088 | X147 + X692 -> X1406 | compartment01 | - | - | -
R2215 | 2 X3822 -> X613 | compartment01 | - | - | -
R3001 | X613 -> 2 X2653 | compartment01 | - | - | -
R2217 | X251 -> X557 + X2009 | compartment01 | - | - | -
R2220 | X227 + X395 -> X57 | compartment01 | - | - | -
R1960 | X57 + X2162 -> X1096 + X2707 | compartment01 | - | - | -
R2222 | X2937 -> X165 + X2675 | compartment01 | - | - | -
R1291 | X165 + X1396 -> | compartment01 | - | - | -
R2019 | 2 X165 -> X4018 | compartment01 | - | - | -
R16 | X4018 -> X386 + X3264 | compartment01 | - | - | -
R2993 | X1066 + X3264 -> X2172 | compartment01 | - | - | -
R2227 | X3362 -> 2 X1105 | compartment01 | - | - | -
R2228 | 2 X3683 -> X1110 + X1953 | compartment01 | - | - | -
R192 | X1953 -> X2089 + X2288 | compartment01 | - | - | -
R3592 | X2288 + X2453 -> X470 | compartment01 | - | - | -
R2229 | 2 X2237 -> X674 | compartment01 | - | - | -
R2234 | 2 X3040 -> X3397 | compartment01 | - | - | -
R2238 | X3241 -> 2 X3574 | compartment01 | - | - | -
R249 | 2 X3574 -> X259 + X3355 | compartment01 | - | - | -
R2239 | 2 X63 -> X757 + X3059 | compartment01 | - | - | -
R779 | X3059 -> X2968 + X4022 | compartment01 | - | - | -
R3227 | X2968 -> X1481 + X3962 | compartment01 | - | - | -
R1704 | X3059 -> X2597 + X3815 | compartment01 | - | - | -
R2110 | X221 + X3059 -> | compartment01 | - | - | -
R2400 | X757 + X2422 -> | compartment01 | - | - | -
R2241 | 2 X1435 -> X2234 | compartment01 | - | - | -
R2242 | 2 X3188 -> X649 | compartment01 | - | - | -
R2248 | 2 X3542 -> X1116 | compartment01 | - | - | -
R863 | 2 X1116 -> X2898 | compartment01 | - | - | -
R2369 | 2 X2898 -> X1713 + X3073 | compartment01 | - | - | -
R1074 | X3073 -> 2 X3989 | compartment01 | - | - | -
R3045 | 2 X2898 -> X282 | compartment01 | - | - | -
R1441 | X486 + X1116 -> | compartment01 | - | - | -
R2251 | X2802 -> 2 X1211 | compartment01 | - | - | -
R2265 | 2 X1557 -> X1545 | compartment01 | - | - | -
R1478 | X344 + X1545 -> X3385 | compartment01 | - | - | -
R494 | X3385 -> 2 X968 | compartment01 | - | - | -
R577 | X3252 + X3385 -> X3173 | compartment01 | - | - | -
R1084 | X1746 + X3385 -> X1525 | compartment01 | - | - | -
R1513 | X3385 -> X93 + X897 | compartment01 | - | - | -
R1678 | X1545 -> X1688 + X1827 | compartment01 | - | - | -
R2266 | X3175 -> X1295 + X1732 | compartment01 | - | - | -
R2268 | 2 X1167 -> X2115 + X2771 | compartment01 | - | - | -
R2269 | X756 + X3958 -> X503 | compartment01 | - | - | -
R224 | X503 -> 2 X494 | compartment01 | - | - | -
R2272 | 2 X2174 -> X1928 + X2487 | compartment01 | - | - | -
R2277 | X1574 -> X693 + X3098 | compartment01 | - | - | -
R2887 | X693 + X2826 -> X324 + X3038 | compartment01 | - | - | -
R1199 | X3038 -> 2 X533 | compartment01 | - | - | -
R2342 | X3038 -> 2 X3184 | compartment01 | - | - | -
R2999 | X693 + X1806 -> X263 | compartment01 | - | - | -
R2284 | 2 X3109 -> X1796 + X4075 | compartment01 | - | - | -
R2287 | X474 + X3313 -> X2071 | compartment01 | - | - | -
R1396 | 2 X2071 -> X2233 + X4057 | compartment01 | - | - | -
R1925 | X2071 -> X1073 + X2888 | compartment01 | - | - | -
R2291 | X3628 -> X2618 + X3015 | compartment01 | - | - | -
R1561 | X3015 -> X1289 + X3692 | compartment01 | - | - | -
R813 | 2 X3692 -> X261 + X1953 | compartment01 | - | - | -
R835 | 2 X261 -> X271 + X2468 | compartment01 | - | - | -
R2522 | X1662 + X2468 -> X140 + X3688 | compartment01 | - | - | -
R3475 | 2 X2468 -> X2444 | compartment01 | - | - | -